Alanine, aspartate and glutamate metabolism in Roseburia inulinivorans
Subsystem of Roseburia_inulinivorans (ChildrenGutMicrobialGEMs), a genome-scale metabolic model of Roseburia inulinivorans. It holds 11 reactions.

1. L-Aspartic acid:oxygen oxidoreductase (deaminating), EC 1.4.3.16
   H2O + O2 + L-Aspartate -> NH3 + Oxaloacetate + H2O2  (cytosol)

2. L-Aspartate:2-oxoglutarate aminotransferase, EC 2.6.1.1
   L-Aspartate + 2-Oxoglutarate <-> L-Glutamate + Oxaloacetate  (cytosol)

3. L-Glutamate:ammonia ligase (ADP-forming), EC 6.3.1.2
   ATP + L-Glutamate + NH3 -> H+ + ADP + Phosphate + L-Glutamine  (cytosol)

4. L-Glutamine:D-fructose-6-phosphate aminotransferase (hexose, EC 2.6.1.16
   D-fructose-6-phosphate + L-Glutamine <-> L-Glutamate + D-Glucosamine phosphate  (cytosol)

5. L-Glutamate:NADP+ oxidoreductase (transaminating), EC 1.4.1.13
   NADP + 2 L-Glutamate <-> H+ + NADPH + L-Glutamine + 2-Oxoglutarate  (cytosol)

6. L-Glutamate:NADP+ oxidoreductase (deaminating), EC 1.4.1.3
   H2O + NADP + L-Glutamate <-> H+ + NADPH + NH3 + 2-Oxoglutarate  (cytosol)

7. L-Citrulline:L-aspartate ligase (AMP-forming), EC 6.3.4.5
   ATP + L-Aspartate + Citrulline <-> PPi + L-Argininosuccinate + AMP  (cytosol)

8. N-(L-Argininosuccinate) arginie-lyase, EC 4.3.2.1
   L-Argininosuccinate <-> Fumarate + L-Arginine  (cytosol)

9. L-Alanine:glyoxylate aminotransferase, EC 2.6.1.44
   L-Alanine + Glyoxalate <-> Glycine + Pyruvate  (cytosol)

10. L-Aspartate:ammonia ligase (AMP-forming), EC 6.3.1.1
   ATP + L-Aspartate + NH3 -> PPi + AMP + L-Asparagine  (cytosol)

11. L-Aspartate ammonia-lyase, EC 3.5.1.38
   L-Aspartate -> Fumarate + NH3  (cytosol)
   Genes: unknown gene